SRR9205994.asm1 (Gibbons-Lab/2021_microbiome_course_data): Cell Envelope Biosynthesis
Organism: an organism or community that the file does not name
43 reactions and 22 genes.
The model file names no subsystems; reactions are grouped by the subsystem or pathway that their identifiers have in BiGG, VMH, KEGG or MetaCyc, so a group may be only a fragment of its pathway.

1. 3-hydroxyacyl-[acyl-carrier-protein] dehydratase (n-C8:0) (3HAD80), EC 2.3.1.-, 2.3.1.85, 2.3.1.86, 4.2.1.58, 4.2.1.59, 4.2.1.61
   (R)-3-Hydroxyoctanoyl-[acyl-carrier protein] => H2O + Trans-Oct-2-enoyl-[acyl-carrier protein]  (cytosol)
   Genes: k141_98_187

2. Enoyl-[acyl-carrier-protein] reductase (NADH) (n-C8:0) (EAR80x), EC 2.3.1.-
   H+ + NADH + Trans-Oct-2-enoyl-[acyl-carrier protein] => NAD+ + Octanoyl-ACP (n-C8:0ACP)  (cytosol)
   Genes: k141_111_82

3. Fatty-acyl-ACP hydrolase (FA80ACPHi), EC 3.1.2.21
   H2O + Octanoyl-ACP (n-C8:0ACP) => Acyl carrier protein + H+ + Octanoate (n-C8:0)  (cytosol)

4. Acyl-[acyl-carrier-protein] synthetase  (n-C14:1) (AACPS2), EC 6.2.1.20
   Acyl carrier protein + ATP + Tetradecenoate (n-C14:1) => AMP + Diphosphate + Cis-tetradec-7-enoyl-[acyl-carrier protein] (n-C14:1)  (cytosol)
   Genes: k141_111_3 or (k141_111_3 and k141_32_5)

5. Acyl-[acyl-carrier-protein] synthetase  (n-C16:1) (AACPS4)
   Acyl carrier protein + ATP + Hexadecenoate (n-C16:1) => AMP + Cis-hexadec-9-enoyl-[acyl-carrier protein] (n-C16:1) + Diphosphate  (cytosol)
   Genes: k141_111_3 or (k141_111_3 and k141_32_5)

6. Acyl-[acyl-carrier-protein] synthetase  (n-C12:0) (AACPS7), EC 6.2.1.
   Acyl carrier protein + ATP + Dodecanoate (n-C12:0) => AMP + Dodecanoyl-ACP (n-C12:0ACP) + Diphosphate  (cytosol)
   Genes: k141_111_3 or (k141_111_3 and k141_32_5)

7. Acyl-[acyl-carrier-protein] synthetase  (n-C8:0) (AACPS9), EC 6.2.1.
   Acyl carrier protein + ATP + Octanoate (n-C8:0) => AMP + Octanoyl-ACP (n-C8:0ACP) + Diphosphate  (cytosol)
   Genes: k141_111_3 or (k141_111_3 and k141_32_5)

8. Enoyl-[acyl-carrier-protein] reductase (NADPH) (n-C8:0) (EAR80y), EC 2.3.1.86
   H+ + NADPH + Trans-Oct-2-enoyl-[acyl-carrier protein] => NADP+ + Octanoyl-ACP (n-C8:0ACP)  (cytosol)
   Genes: k141_111_82

9. D-alanine-D-alanine ligase (reversible) (ALAALAr), EC 6.3.2.4
   2 D-Alanine + ATP <=> ADP + D-Alanyl-D-alanine + H+ + Phosphate  (cytosol)
   Genes: k141_37_85

10. UDP-N-acetylmuramoyl-L-alanyl-D-glutamyl-meso-2,6-diaminopimeloyl-D-alanyl-D-alanine synthetase (UGMDDS), EC 6.3.2.10
   D-Alanyl-D-alanine + ATP + UDP-N-acetylmuramoyl-L-alanyl-D-gamma-glutamyl-meso-2,6-diaminopimelate => ADP + H+ + Phosphate + UDP-N-acetylmuramoyl-L-alanyl-D-glutamyl-meso-2,6-diaminopimeloyl-D-alanyl-D-alanine  (cytosol)
   Genes: k141_37_78

11. Phospho-N-acetylmuramoyl-pentapeptide-transferase (meso-2,6-diaminopimelate) (PAPPT3), EC 2.7.8.13
   Undecaprenyl phosphate + UDP-N-acetylmuramoyl-L-alanyl-D-glutamyl-meso-2,6-diaminopimeloyl-D-alanyl-D-alanine => Undecaprenyl-diphospho-N-acetylmuramoyl-L-alanyl-D-glutamyl-meso-2,6-diaminopimeloyl-D-alanyl-D-alanine + UMP  (cytosol)
   Genes: k141_37_79

12. UDP-N-acetylglucosamine-N-acetylmuramyl-(pentapeptide)pyrophosphoryl-undecaprenol N-acetylglucosamine transferase (UAGPT3), EC 2.4.1.227
   UDP-N-acetyl-D-glucosamine + Undecaprenyl-diphospho-N-acetylmuramoyl-L-alanyl-D-glutamyl-meso-2,6-diaminopimeloyl-D-alanyl-D-alanine => H+ + Undecaprenyl-diphospho-N-acetylmuramoyl-(N-acetylglucosamine)-L-ala-D-glu-meso-2,6-diaminopimeloyl-D-ala-D-ala + UDP  (cytosol)
   Genes: k141_37_83

13. Fatty-acid-CoA ligase (dodecanoate transport via vectoral Co-A coupling) (FACOAL120t2pp)
   ATP [cytosol] + CoA [cytosol] + Dodecanoate (n-C12:0) [periplasm] + H+ [periplasm] => AMP [cytosol] + Dodecanoyl-CoA (n-C12:0CoA) [cytosol] + H+ [cytosol] + Diphosphate [cytosol]
   Genes: k141_111_3

14. Fatty-acid-CoA thioesterase (dodecanoate) (FACOAE120), EC 3.1.2.2
   Dodecanoyl-CoA (n-C12:0CoA) + H2O => CoA + Dodecanoate (n-C12:0) + H+  (cytosol)

15. Fatty-acid-CoA ligase (tetradecanoate transport via vectoral Co-A coupling) (FACOAL140t2pp)
   ATP [cytosol] + CoA [cytosol] + H+ [periplasm] + Tetradecanoate (n-C14:0) [periplasm] => AMP [cytosol] + H+ [cytosol] + Diphosphate [cytosol] + Tetradecanoyl-CoA (n-C14:0CoA) [cytosol]
   Genes: k141_111_3

16. Fatty-acid-CoA thioesterase (tetradecanoate) (FACOAE140), EC 3.1.2.2
   H2O + Tetradecanoyl-CoA (n-C14:0CoA) => CoA + H+ + Tetradecanoate (n-C14:0)  (cytosol)

17. Fatty-acid-CoA ligase (tetradecenoate transport via vectoral Co-A coupling) (FACOAL141t2pp)
   ATP [cytosol] + CoA [cytosol] + H+ [periplasm] + Tetradecenoate (n-C14:1) [periplasm] => AMP [cytosol] + H+ [cytosol] + Diphosphate [cytosol] + Tetradecenoyl-CoA (n-C14:1CoA) [cytosol]
   Genes: k141_111_3

18. Fatty-acid-CoA thioesterase (tetradecenoate) (FACOAE141)
   H2O + Tetradecenoyl-CoA (n-C14:1CoA) => CoA + H+ + Tetradecenoate (n-C14:1)  (cytosol)

19. Fatty-acid-CoA ligase (hexadecanoate transport via vectoral Co-A coupling) (FACOAL160t2pp)
   ATP [cytosol] + CoA [cytosol] + H+ [periplasm] + Hexadecanoate (n-C16:0) [periplasm] => AMP [cytosol] + H+ [cytosol] + Palmitoyl-CoA (n-C16:0CoA) [cytosol] + Diphosphate [cytosol]
   Genes: k141_111_3

20. Fatty-acid-CoA thioesterase (hexadecanoate) (FACOAE160), EC 3.1.2.2, 3.1.2.22
   H2O + Palmitoyl-CoA (n-C16:0CoA) => CoA + H+ + Hexadecanoate (n-C16:0)  (cytosol)

21. Fatty-acid-CoA ligase (hexadecenoate transport via vectoral Co-A coupling) (FACOAL161t2pp)
   ATP [cytosol] + CoA [cytosol] + H+ [periplasm] + Hexadecenoate (n-C16:1) [periplasm] => AMP [cytosol] + H+ [cytosol] + Hexadecenoyl-CoA (n-C16:1CoA) [cytosol] + Diphosphate [cytosol]
   Genes: k141_111_3

22. Fatty-acid-CoA thioesterase (hexadecenoate) (FACOAE161)
   H2O + Hexadecenoyl-CoA (n-C16:1CoA) => CoA + H+ + Hexadecenoate (n-C16:1)  (cytosol)

23. Fatty-acid-CoA ligase (octadecanoate transport via vectoral Co-A coupling) (FACOAL180t2pp)
   ATP [cytosol] + CoA [cytosol] + H+ [periplasm] + Octadecanoate (n-C18:0) [periplasm] => AMP [cytosol] + H+ [cytosol] + Diphosphate [cytosol] + Stearoyl-CoA (n-C18:0CoA) [cytosol]
   Genes: k141_111_3

24. Fatty-acid-CoA thioesterase (octadecanoate) (FACOAE180), EC 3.1.2.2
   H2O + Stearoyl-CoA (n-C18:0CoA) => CoA + H+ + Octadecanoate (n-C18:0)  (cytosol)

25. Fatty-acid-CoA ligase (octadecenoate transport via vectoral Co-A coupling) (FACOAL181t2pp)
   ATP [cytosol] + CoA [cytosol] + H+ [periplasm] + Octadecenoate (n-C18:1) [periplasm] => AMP [cytosol] + H+ [cytosol] + Octadecenoyl-CoA (n-C18:1CoA) [cytosol] + Diphosphate [cytosol]
   Genes: k141_111_3

26. Fatty-acid-CoA thioesterase (octadecenoate) (FACOAE181)
   H2O + Octadecenoyl-CoA (n-C18:1CoA) => CoA + H+ + Octadecenoate (n-C18:1)  (cytosol)

27. Fatty-acid-CoA ligase (hexanoate transport via vectoral Co-A coupling) (FACOAL60t2pp)
   ATP [cytosol] + CoA [cytosol] + H+ [periplasm] + Hexanoate (n-C6:0) [periplasm] => AMP [cytosol] + H+ [cytosol] + Hexanoyl-CoA (n-C6:0CoA) [cytosol] + Diphosphate [cytosol]
   Genes: k141_111_3

28. Fatty-acid-CoA thioesterase (hexanoate) (FACOAE60)
   H2O + Hexanoyl-CoA (n-C6:0CoA) => CoA + H+ + Hexanoate (n-C6:0)  (cytosol)

29. Glucosamine-1-phosphate N-acetyltransferase (G1PACT), EC 2.3.1.157, 2.3.1.4
   Acetyl-CoA + D-Glucosamine 1-phosphate => N-Acetyl-D-glucosamine 1-phosphate + CoA + H+  (cytosol)
   Genes: k141_101_31 or k141_3_210

30. UDP-N-acetylglucosamine diphosphorylase (UAGDP), EC 2.7.7.23
   N-Acetyl-D-glucosamine 1-phosphate + H+ + UTP => Diphosphate + UDP-N-acetyl-D-glucosamine  (cytosol)
   Genes: k141_101_31 or k141_3_210

31. UDP-N-acetylglucosamine 1-carboxyvinyltransferase (UAGCVT), EC 2.5.1.7
   Phosphoenolpyruvate + UDP-N-acetyl-D-glucosamine => Phosphate + UDP-N-acetyl-3-O-(1-carboxyvinyl)-D-glucosamine  (cytosol)
   Genes: k141_98_168

32. UDP-N-acetylenolpyruvoylglucosamine reductase (UAPGR), EC 1.3.1.98
   H+ + NADPH + UDP-N-acetyl-3-O-(1-carboxyvinyl)-D-glucosamine => NADP+ + UDP-N-acetylmuramate  (cytosol)
   Genes: k141_111_260 or k141_37_84

33. UDP-N-acetylmuramoyl-L-alanine synthetase (UAMAS), EC 6.3.2.8
   L-Alanine + ATP + UDP-N-acetylmuramate => ADP + H+ + Phosphate + UDP-N-acetylmuramoyl-L-alanine  (cytosol)
   Genes: k141_37_106 or k141_37_84

34. UDP-N-acetylmuramoyl-L-alanyl-D-glutamate synthetase (UAMAGS), EC 6.3.2.9
   ATP + D-Glutamate + UDP-N-acetylmuramoyl-L-alanine => ADP + H+ + Phosphate + UDP-N-acetylmuramoyl-L-alanyl-D-glutamate  (cytosol)
   Genes: k141_37_80

35. UDP-N-acetylmuramoyl-L-alanyl-D-glutamyl-meso-2,6-diaminopimelate synthetase (UAAGDS), EC 6.3.2.13
   Meso-2,6-Diaminoheptanedioate + ATP + UDP-N-acetylmuramoyl-L-alanyl-D-glutamate => ADP + H+ + Phosphate + UDP-N-acetylmuramoyl-L-alanyl-D-gamma-glutamyl-meso-2,6-diaminopimelate  (cytosol)
   Genes: k141_37_77

36. UTP-glucose-1-phosphate uridylyltransferase (irreversible) (GALUi), EC 2.7.7.64, 2.7.7.9
   D-Glucose 1-phosphate + H+ + UTP => Diphosphate + UDPglucose  (cytosol)
   Genes: k141_101_31 or k141_98_17 or k141_98_188

37. Myo-inositol 1-phosphatase (MI1PP), EC 3.1.3.25
   H2O + 1D-myo-Inositol 1-phosphate => Myo-Inositol + Phosphate  (cytosol)
   Genes: k141_48_43

38. Phosphoglucosamine mutase (PGAMT), EC 5.4.2.10
   D-Glucosamine 1-phosphate <=> D-Glucosamine 6-phosphate  (cytosol)
   Genes: k141_40_173

39. Undecaprenyl-diphosphatase (UDCPDP)
   H2O + Undecaprenyl diphosphate => H+ + Phosphate + Undecaprenyl phosphate  (cytosol)
   Genes: k141_98_162

40. Undecaprenyl-diphosphatase (periplasm) (UDCPDPex)
   H2O + Undecaprenyl diphosphate => H+ + Phosphate + Undecaprenyl phosphate  (extracellular space)
   Genes: k141_98_162

41. Glutamine-fructose-6-phosphate transaminase (GF6PTA), EC 2.6.1.16
   D-Fructose 6-phosphate + L-Glutamine => D-Glucosamine 6-phosphate + L-Glutamate  (cytosol)

42. GDP-mannose phyrophosphatase (GDPMNP), EC 3.6.1.-, 3.6.1.21
   GDP-D-mannose + H2O => GMP + 2 H+ + D-Mannose 1-phosphate  (cytosol)

43. Mannose-1-phosphate guanylyltransferase (GDP) (MAN1PT2), EC 2.7.7.22
   GDP + H+ + D-Mannose 1-phosphate => GDP-D-mannose + Phosphate  (cytosol)
   Genes: k141_26_52 or k141_98_188

Genes: k141_98_187, k141_111_3, k141_32_5, k141_37_85, k141_111_82, k141_101_31, k141_3_210, k141_98_17, k141_98_188, k141_26_52, k141_48_43, k141_37_79, k141_40_173, k141_37_77, k141_98_168, k141_37_83, k141_37_80, k141_37_106, k141_37_84, k141_111_260, k141_98_162, k141_37_78